Cardiolipin Biosynthesis CL(8:0/12:0/i-24:0/a-25:0) (SMP0668652)

Organism: Rattus norvegicus
Category: Metabolite Pathway / Metabolic
Propagated by homology from SMP0227512

Description:
Cardiolipin (CL) is an important component of the inner mitochondrial membrane where it constitutes about 20% of the total lipid composition. It is essential for the optimal function of numerous enzymes that are involved in mitochondrial energy metabolism (Wikipedia). Cardiolipin biosynthesis occurs mainly in the mitochondria, but there also exists an alternative synthesis route for CDP-diacylglycerol that takes place in the endoplasmic reticulum. This second route may supplement this pathway. All membrane-localized enzymes are coloured dark green in the image. First, dihydroxyacetone phosphate (or glycerone phosphate) from glycolysis is used by the cytosolic enzyme glycerol-3-phosphate dehydrogenase [NAD(+)] to synthesize sn-glycerol 3-phosphate. Second, the mitochondrial outer membrane enzyme glycerol-3-phosphate acyltransferase esterifies an acyl-group to the sn-1 position of sn-glycerol 3-phosphate to form 1-acyl-sn-glycerol 3-phosphate (lysophosphatidic acid or LPA). Third, the enzyme 1-acyl-sn-glycerol-3-phosphate acyltransferase converts LPA into phosphatidic acid (PA or 1,2-diacyl-sn-glycerol 3-phosphate) by esterifying an acyl-group to the sn-2 position of the glycerol backbone. PA is then transferred to the inner mitochondrial membrane to continue cardiolipin synthesis. Fourth, magnesium-dependent phosphatidate cytidylyltransferase catalyzes the conversion of PA into CDP-diacylglycerol. Fifth, CDP-diacylglycerol--glycerol-3-phosphate 3-phosphatidyltransferase synthesizes phosphatidylglycerophosphate (PGP). Sixth, phosphatidylglycerophosphatase and protein-tyrosine phosphatase dephosphorylates PGP to form phosphatidylglycerol (PG). Last, cardiolipin synthase catalyzes the synthesis of cardiolipin by transferring a phosphatidyl group from a second CDP-diacylglycerol to PG. It requires a divalent metal cation cofactor.

References:
PMID 15057822, PMID 22673903, PMID 15489334, PMID 15632090